Fructose and mannose metabolism in Bacteroides fragilis CL03T00C08
Subsystem of AGORA2 Bacteroides fragilis CL03T00C08, a genome-scale metabolic model of Bacteroides fragilis CL03T00C08, version 2.01. It holds 18 reactions and 37 genes.

reaction | equation | compartment | EC | gene rule | PMID
ALLULPE: Allulose 6-phosphate epimerase | Allulose 6-phosphate <=> D-Fructose 6-phosphate | cytosol | 5.1.3, 5.1.3.- | HMPREF1066_RS05620 | -
ADP1P: ADP:D-fructose-6-phosphate 1-phosphotransferase | ADP + D-Fructose 6-phosphate <=> AMP + D-Fructose 1,6-bisphosphate + H+ | cytosol | - | HMPREF1066_RS02270 | -
MAN6PI: Mannose-6-Phosphate Isomerase | D-Mannose 6-phosphate <=> D-Fructose 6-phosphate | cytosol | 5.3.1.8 | WP_005786511.1 or HMPREF1066_RS13310 | -
FBA2: D-Fructose 1-Phosphate D-Glyceraldehyde-3-Phosphate-Lyase | D-Fructose 1-phosphate <=> Dihydroxyacetone phosphate + D-Glyceraldehyde | cytosol | 4.1.2.13 | HMPREF1066_RS06210 | -
FCLPA: L-fuculose 1-phosphate aldolase | L-Fuculose 1-phosphate <=> Dihydroxyacetone phosphate + (S)-lactaldehyde | cytosol | 4.1.2.17 | HMPREF1066_RS19855 | -
FBP26: Fructose-2, 6-Bisphosphate 2-Phosphatase | beta-D-fructofuranose 2,6-bisphosphate(4-) + H2O => D-Fructose 6-phosphate + phosphate | cytosol | 3.1.3.46 | WP_005784454.1 or HMPREF1066_RS18565 or HMPREF1066_RS08440 or HMPREF1066_RS18570 or HMPREF1066_RS12715 | -
FCI: L-fucose isomerase | L-fucose <=> L-fuculose | cytosol | 5.3.1.25 | HMPREF1066_RS19865 or WP_005779363.1 | -
FCLK: L-fuculokinase | ATP + L-fuculose => ADP + L-Fuculose 1-phosphate + H+ | cytosol | 2.7.1.51 | HMPREF1066_RS19850 | -
HEX4: Hexokinase (D-Mannose:ATP) | ATP + D-Mannose => ADP + H+ + D-Mannose 6-phosphate | cytosol | 2.7.1.1, 2.7.1.7 | - | -
PMANM: Phosphomannomutase | D-Mannose 1-phosphate <=> D-Mannose 6-phosphate | cytosol | 5.4.2.8 | HMPREF1066_RS02955 | -
MAN1PT: mannose-1-phosphate guanylyltransferase | GTP + H+ + D-Mannose 1-phosphate => GDP-alpha-D-mannose(2-) + Diphosphate | cytosol | 2.7.7.13 | (WP_005791384.1 or WP_005788670.1 or WP_005784947.1) or (WP_005788670.1 or WP_005784947.1 or WP_005791384.1) | -
GMAND: GDP-D-Mannose Dehydratase | GDP-alpha-D-mannose(2-) => GDP-4-dehydro-6-deoxy-alpha-D-mannose(2-) + H2O | cytosol | 4.2.1.47 | WP_005786803.1 or HMPREF1066_RS12635 | -
GFUCS: GDP-L-Fucose Synthase | GDP-4-dehydro-6-deoxy-alpha-D-mannose(2-) + H+ + NADPH => GDP-L-fucose(2-) + NADP+ | cytosol | 1.1.1.271 | HMPREF1066_RS12640 | -
MAN1PT2: Mannose-1-Phosphate Guanylyltransferase (GDP) | GDP + H+ + D-Mannose 1-phosphate => GDP-alpha-D-mannose(2-) + phosphate | cytosol | 2.7.7.22 | (HMPREF1066_RS08460 or HMPREF1066_RS02035) or (HMPREF1066_RS08460 or HMPREF1066_RS02035) | -
MANA4: Alpha-galactosidase (EC 3.2.1.22) | H2O + mannotriose (beta-1,4) <=> D-Galactose + Melibiose | cytosol | 3.2.1.22 | WP_005783944.1 or HMPREF1066_RS19750 or WP_005784423.1 or HMPREF1066_RS02360 or WP_005786241.1 or WP_005791246.1 or HMPREF1066_RS18630 or HMPREF1066_RS13980 | -
SCALDOR: salicylaldehyde:NAD+ oxidoreductase | H2O + NAD+ + Salicylaldehyde <=> 2 H+ + NADH + Salicylic acid, o-Hydroxybenzoic acid | cytosol | - | HMPREF1066_RS19060 or WP_005784257.1 | -
XYLI2: xylose isomerase | D-glucose <=> D-Fructose | cytosol | 5.3.1.5 | (HMPREF1066_RS10615 or WP_005787643.1) or (HMPREF1066_RS03260 or WP_005790898.1) | -
HEX7: Hexokinase (D-Fructose:ATP) | ATP + D-Fructose => ADP + D-Fructose 6-phosphate + H+ | cytosol | 2.7.1.1, 2.7.1.4 | - | -